Cardiolipin Biosynthesis CL(15:0/i-15:0/18:2(9Z,11Z)/23:0) (SMP0663431)

Organism: Rattus norvegicus
Category: Metabolite Pathway / Metabolic
Propagated by homology from SMP0222918

Summary:
Cardiolipin (CL) is an important component of the inner mitochondrial membrane where it constitutes about 20% of the total lipid composition. It is essential for the optimal function of numerous enzymes that are involved in mitochondrial energy metabolism (Wikipedia). Cardiolipin biosynthesis occurs mainly in the mitochondria, but there also exists an alternative synthesis route for CDP-diacylglycerol that takes place in the endoplasmic reticulum. This second route may supplement this pathway. All membrane-localized enzymes are coloured dark green in the image. First, dihydroxyacetone phosphate (or glycerone phosphate) from glycolysis is used by the cytosolic enzyme glycerol-3-phosphate dehydrogenase [NAD(+)] to synthesize sn-glycerol 3-phosphate. Second, the mitochondrial outer membrane enzyme glycerol-3-phosphate acyltransferase esterifies an acyl-group to the sn-1 position of sn-glycerol 3-phosphate to form 1-acyl-sn-glycerol 3-phosphate (lysophosphatidic acid or LPA). Third, the enzyme 1-acyl-sn-glycerol-3-phosphate acyltransferase converts LPA into phosphatidic acid (PA or 1,2-diacyl-sn-glycerol 3-phosphate) by esterifying an acyl-group to the sn-2 position of the glycerol backbone. PA is then transferred to the inner mitochondrial membrane to continue cardiolipin synthesis. Fourth, magnesium-dependent phosphatidate cytidylyltransferase catalyzes the conversion of PA into CDP-diacylglycerol. Fifth, CDP-diacylglycerol--glycerol-3-phosphate 3-phosphatidyltransferase synthesizes phosphatidylglycerophosphate (PGP). Sixth, phosphatidylglycerophosphatase and protein-tyrosine phosphatase dephosphorylates PGP to form phosphatidylglycerol (PG). Last, cardiolipin synthase catalyzes the synthesis of cardiolipin by transferring a phosphatidyl group from a second CDP-diacylglycerol to PG. It requires a divalent metal cation cofactor.

References:
PMID 15057822, PMID 22673903, PMID 15489334, PMID 15632090